Ubiquinone and other terpenoid-quinone biosynthesis in an organism or community that the file does not name
Subsystem of 1496.4688.PATRIC.KEGGprot.bhi (csbl/cdifficile_diet_interactions), a genome-scale metabolic model of an organism or community that the file does not name. It holds 16 reactions and 28 genes.
The model file names no subsystems; reactions are grouped by the subsystem or pathway that their identifiers have in BiGG, VMH, KEGG or MetaCyc, so a group may be only a fragment of its pathway.
The model names genes by KEGG entries, such as syp:SYNPCC7002_A1791. These are probably homologs, not this organism's own genes.

- S-Adenosyl-L-methionine + delta-Tocopherol => S-Adenosyl-homocysteine + beta-Tocopherol + H+ in the cytosol. RXN-2562 (EC 2.1.1.95), encoded by syp:SYNPCC7002_A1791 or plp:Ple7327_2620.
- 2-Polyprenyl-6-methoxy-1,4-benzoquinone + S-Adenosyl-L-methionine <=> 2-Polyprenyl-3-methyl-6-methoxy-1,4-benzoquinone + S-Adenosyl-homocysteine + H+ in the cytosol. R08774 (EC 2.1.1.201), encoded by ppac:PAP_00210 or abat:CFX1CAM_1193 or sali:L593_04045.
- 2dmmq7 + S-Adenosyl-L-methionine <=> mql7 + S-Adenosyl-homocysteine + H+ in the cytosol. S-Adenosyl-L-Methione:Demethylmenaquinone Methyltransferase (EC 2.1.1.163), encoded by ppac:PAP_00210 or abat:CFX1CAM_1193 or sali:L593_04045.
- Demethylmenaquinol + S-Adenosyl-L-methionine <=> Menaquinol + S-Adenosyl-homocysteine + H+ in the cytosol. S-adenosyl-L-methione:demethylmenaquinol methyltransferase (EC 2.1.1.163), encoded by ppac:PAP_00210 or abat:CFX1CAM_1193 or sali:L593_04045.
- 2-Octaprenyl-3-methyl-5-hydroxy-6-methoxy-1,4-benzoquinone + S-Adenosyl-L-methionine <=> Ubiquinone-8 + S-Adenosyl-homocysteine + 3 H+ in the cytosol. R05614 (EC 2.1.1.64), encoded by bsaf:BSL056_18985 or caci:CLOAM1842 or abao:BEQ56_10890 or dmz:X794_02625.
- 2-Octaprenyl-6-hydroxyphenol + S-Adenosyl-L-methionine <=> 2-Octaprenyl-6-methoxyphenol + S-Adenosyl-homocysteine + H+ in the cytosol. S-Adenosyl-L-Methionine:3-(All-Trans-Octaprenyl)Benzene-1,2-Diol 2-O-Methyltransferase (EC 2.1.1.222), encoded by bsaf:BSL056_18985 or caci:CLOAM1842 or abao:BEQ56_10890 or dmz:X794_02625.
- 3-Polyprenylcatechol + S-Adenosyl-L-methionine <=> 2-Polyprenyl-6-methoxyphenol + S-Adenosyl-homocysteine + H+ in the cytosol. S-Adenosyl-L-Methionine:3-Polyprenylcatechol 1-O-Methyltransferase; (EC 2.1.1.-, 2.1.1.222), encoded by bsaf:BSL056_18985 or caci:CLOAM1842 or abao:BEQ56_10890 or dmz:X794_02625.
- 2-Polyprenyl-3-methyl-5-hydroxy-6-methoxy-1,4-benzoquinone + S-Adenosyl-L-methionine <=> Q + S-Adenosyl-homocysteine in the cytosol. R08781 (EC 2.1.1.114, 2.1.1.64), encoded by bsaf:BSL056_18985 or caci:CLOAM1842 or abao:BEQ56_10890 or dmz:X794_02625.
- NADH + H+ + mql7 <=> NAD + Menaquinol in the cytosol. Nadh:Menaquinone Oxidoreductase (EC 1.6.5.2), encoded by dat:HRM2_16600 or cdc:CD196_1330 or dto:TOL2_C35980 or bbp:BBPR_1114 or rpj:N234_36945 or mhi:Mhar_2273 or cdf:CD630_08100 or dwd:DSCW_49790.
- gamma-Tocopherol + S-Adenosyl-L-methionine => Vitamin E + S-Adenosyl-homocysteine + H+ in the cytosol. S-adenosyl-L-methionine:gamma-tocopherol 5-O-methyltransferase (EC 2.1.1.95), encoded by syp:SYNPCC7002_A1791 or plp:Ple7327_2620.
- 2-Octaprenyl-6-methoxy-1,4-benzoquinone + S-Adenosyl-L-methionine => 2-Octaprenyl-3-methyl-6-methoxy-1,4-benzoquinone + S-Adenosyl-homocysteine + H+ in the cytosol. rxn03397_c (EC 2.1.1.201), encoded by ppac:PAP_00210 or abat:CFX1CAM_1193 or sali:L593_04045.
- Demethylphylloquinone + S-Adenosyl-L-methionine => Vitamin K1 + S-Adenosyl-homocysteine + H+ in the cytosol. rxn04674 (EC 2.1.1.163), encoded by ppac:PAP_00210 or abat:CFX1CAM_1193 or sali:L593_04045.
- L-Tyrosine + 2-Oxoglutarate <=> p-hydroxyphenylpyruvate + L-Glutamate in the cytosol. Tyrosine Transaminase (EC 2.6.1.1, 2.6.1.5, 2.6.1.57), encoded by cdf:CD630_01070 or pdc:CDIF630_03092 or mdv:C5Q96_00430 or tep:TepRe1_2041 or cdf:CD630_15490 or cdf:CD630_13390 or cdf:CD630_22000 or cdf:CD630_23820.
- O2 + p-hydroxyphenylpyruvate => Homogentisate + CO2 in the cytosol. 4-Hydroxyphenylpyruvate-Dioxygenase-Rxn.E (EC 1.13.11.27), encoded by eta:ETA_15010.
- 2-Polyprenylphenol + CO2 <=> 4-Hydroxy-3-polyprenylbenzoate + H+ in the cytosol. 4-hydroxy-3-polyprenylbenzoate carboxy-lyase (EC 4.1.1.-), encoded by din:Selin_2041.
- 2-Methyl-6-phytylquinol + S-Adenosyl-L-methionine => 2,3-Dimethyl-5-phytylquinol + S-Adenosyl-homocysteine + H+ in the cytosol. R07501 (EC 2.1.1.-, 2.1.1.295), encoded by pmh:P9215_17731.

Genes: syp:SYNPCC7002_A1791, plp:Ple7327_2620, ppac:PAP_00210, abat:CFX1CAM_1193, sali:L593_04045, dat:HRM2_16600, cdc:CD196_1330, dto:TOL2_C35980, bbp:BBPR_1114, rpj:N234_36945, mhi:Mhar_2273, cdf:CD630_08100, dwd:DSCW_49790, cdf:CD630_01070, pdc:CDIF630_03092, mdv:C5Q96_00430, tep:TepRe1_2041, cdf:CD630_15490, cdf:CD630_13390, cdf:CD630_22000, cdf:CD630_23820, din:Selin_2041, bsaf:BSL056_18985, caci:CLOAM1842, abao:BEQ56_10890, dmz:X794_02625, pmh:P9215_17731, eta:ETA_15010